Cardiolipin Biosynthesis CL(i-14:0/a-15:0/i-18:0/18:2(9Z,11Z))[rac] (SMP0365397)

Organism: Homo sapiens
Category: Metabolite Pathway / Metabolic

Summary
Cardiolipin (CL) is an important component of the inner mitochondrial membrane where it constitutes about 20% of the total lipid composition. It is essential for the optimal function of numerous enzymes that are involved in mitochondrial energy metabolism (Wikipedia). Cardiolipin biosynthesis occurs mainly in the mitochondria, but there also exists an alternative synthesis route for CDP-diacylglycerol that takes place in the endoplasmic reticulum. This second route may supplement this pathway. All membrane-localized enzymes are coloured dark green in the image. First, dihydroxyacetone phosphate (or glycerone phosphate) from glycolysis is used by the cytosolic enzyme glycerol-3-phosphate dehydrogenase [NAD(+)] to synthesize sn-glycerol 3-phosphate. Second, the mitochondrial outer membrane enzyme glycerol-3-phosphate acyltransferase esterifies an acyl-group to the sn-1 position of sn-glycerol 3-phosphate to form 1-acyl-sn-glycerol 3-phosphate (lysophosphatidic acid or LPA). Third, the enzyme 1-acyl-sn-glycerol-3-phosphate acyltransferase converts LPA into phosphatidic acid (PA or 1,2-diacyl-sn-glycerol 3-phosphate) by esterifying an acyl-group to the sn-2 position of the glycerol backbone. PA is then transferred to the inner mitochondrial membrane to continue cardiolipin synthesis. Fourth, magnesium-dependent phosphatidate cytidylyltransferase catalyzes the conversion of PA into CDP-diacylglycerol. Fifth, CDP-diacylglycerol--glycerol-3-phosphate 3-phosphatidyltransferase synthesizes phosphatidylglycerophosphate (PGP). Sixth, phosphatidylglycerophosphatase and protein-tyrosine phosphatase dephosphorylates PGP to form phosphatidylglycerol (PG). Last, cardiolipin synthase catalyzes the synthesis of cardiolipin by transferring a phosphatidyl group from a second CDP-diacylglycerol to PG. It requires a divalent metal cation cofactor.

Reactions among these elements
1. Dihydroxyacetone phosphate + NADH => Glycerol 3-phosphate + NAD; catalysed by Glycerol-3-phosphate dehydrogenase [NAD(+)], cytoplasmic (GPD1)
2. Isotetradecanoyl-CoA + Glycerol 3-phosphate => Coenzyme A + LysoPA(i-14:0/0:0); catalysed by Glycerol-3-phosphate acyltransferase (GPAM)
3. LysoPA(i-14:0/0:0) + Anteisopentadecanoyl-CoA => PA(i-14:0/a-15:0) + Coenzyme A; catalysed by 1-Acyl-sn-glycerol-3-phosphate acyltransferase epsilon (AGPAT5)
4. Cytidine triphosphate + PA(i-14:0/a-15:0) => Pyrophosphate + CDP-DG(i-14:0/a-15:0); catalysed by Phosphatidate cytidylyltransferase 2 (CDS2)
5. CDP-DG(i-14:0/a-15:0) + Glycerol 3-phosphate => PGP(i-14:0/a-15:0) + Cytidine monophosphate; catalysed by CDP-diacylglycerol--glycerol-3-phosphate 3-phosphatidyltransferase, mitochondrial (PGS1)

Proteins
Glycerol-3-phosphate dehydrogenase [NAD(+)], cytoplasmic (GPD1, P21695); 1-Acyl-sn-glycerol-3-phosphate acyltransferase epsilon (AGPAT5, Q9NUQ2); Phosphatidate cytidylyltransferase 2 (CDS2, O95674); CDP-diacylglycerol--glycerol-3-phosphate 3-phosphatidyltransferase, mitochondrial (PGS1, Q32NB8); Phosphatidylglycerophosphatase and protein-tyrosine phosphatase 1 (PTPMT1, Q8WUK0); Cardiolipin synthase (CRLS1, Q9UJA2); Glycerol-3-phosphate acyltransferase

Genes in the diagram
GPAM

Metabolites
Anteisopentadecanoyl-CoA; CDP-DG(i-14:0/a-15:0); CDP-DG(i-18:0/18:2(9Z,11Z)); Coenzyme A; Cytidine monophosphate; Cytidine triphosphate; Dihydroxyacetone phosphate; Glycerol 3-phosphate; Hydrogen Ion; Isotetradecanoyl-CoA; LysoPA(i-14:0/0:0); NAD; NADH; PA(i-14:0/a-15:0); PG(16:0/16:0); PGP(i-14:0/a-15:0); Phosphate; Pyrophosphate; Water

References
PMID 16678169, PMID 21173190, PMID 22409430, PMID 16460752, PMID 24549054, PMID 7772607, PMID 14702039, PMID 17974005